Exchange and demand reactions in Corynebacterium ammoniagenes DSM 20306 DSM 20306 9 6
Subsystem of EMBL GEMs Corynebacterium ammoniagenes DSM 20306 DSM 20306 9 6, a genome-scale metabolic model of Corynebacterium ammoniagenes DSM 20306 DSM 20306 9 6. It holds 159 reactions.

Boundary reactions, extracellular space, both ways: D-Glucose; H2O; H+; 2-Phosphoglycolate; L-Leucine; 3 Hydroxyphenylacetic acid; 3-Methylbutanoic acid; 4-Hydroxybenzoate; L-Alanine; Chloride; L-alanine-D-glutamate-meso-2,6-diaminoheptanedioate-D-alanine; 5-Dehydro-D-gluconate; 4-Aminobutanoate; Acetoacetate; Acetaldehyde; Choline; N-Acetyl-D-mannosamine; Phosphate; Acetyl-cystine-bimane; Adenosine; Inosine; Ammonium; 2-Oxoglutarate; L-Malate; D-Alanyl-D-alanine; D-Alanine; L-Glutamine; Glycine; L-Serine; L-Threonine; Cys-Gly; Maltose; Amylose (n=300 repeat units, alpha-1,4-glc); N-Acetyl-D-glucosamine(anhydrous)N-Acetylmuramic acid; D Arabinose; Fe3+; L-Lysine; L-Phenylalanine; Arsenite; Arsenate; Potassium; L-Proline; Beta-Alanine; Bimane; Butanesulfonate; Butanesulfonate; Butyrate (n-C4:0); Benzoate; Calcium; Citrate; Magnesium; Mn2+; Co2+; Zinc; Succinate; Formate; CO2; Cytosine; Cu2+; O2; L-Glutamate; Cytidine; Deoxyadenosine; Dodecanoate (n-C12:0); 2-Dehydro-3-deoxy-D-gluconate; D-Lactate; D-Serine; D-Galacturonate; Ethanesulfonate; Ethanesulfonate; Fe2+; Enterochelin; Fe-enterobactin; Folate; D-Fructose; L-Fucose; Fumarate; Sn-Glycero-3-phosphoethanolamine; Glycerophosphoglycerol; D-Galactose; D-Gluconate; D Gluconate; D-Glucarate; D-Glucuronate; D-Glyceraldehyde; Glycine betaine; Glycolate; Glycogen (n=1500 repeat units) (glc alpha 1,4/6 glc); Guanosine; Guanine; Hydrogen sulfide; 3-hydroxycinnamic acid; Protoheme; Hexanesulfonate; L-Histidine; 4-Hydroxyphenylacetate; 3-(3-hydroxy-phenyl)propionate; Hypoxanthine; Taurine; Isocitrate; L-Idonate; L-Isoleucine; Myo-Inositol; Isethionic acid; Isethionate; Lactose; L-Lactate; D-Malate; Maltoheptaose; D-Mannose; Two linked disacharide pentapeptide murein units (uncrosslinked, middle of chain); Two disacharide linked murein units, pentapeptide crosslinked tetrapeptide (A2pm->D-ala) (middle of chain); Two disacharide linked murein units, pentapeptide corsslinked tripeptide (A2pm->A2pm) (middle of chain); Three linked disacharide pentapeptide murein units (uncrosslinked, middle of chain); Three disacharide linked murein units (pentapeptide crosslinked tetrapeptide (A2pm->D-ala) tetrapeptide corsslinked tetrapeptide (A2pm->D-ala)) (middle of chain); Melibiose; L-Methionine; Undecaprenyl-diphospho-N-acetylmuramoyl-(N-acetylglucosamine)-L-ala-D-glu-meso-2,6-diaminopimeloyl-D-ala-D-ala; Undecaprenyl diphosphate; Methanesulfonate; Nitrite; Nitrate; Nitric oxide; Uridine; Octanoate (n-C8:0); Phenylacetic acid; (R)-Pantothenate; Propionate (n-C3:0); L-Prolinylglycine; Putrescine; Pyruvate; Sulfate; L-Tryptophan; L-Tyrosine; L-Valine; Raffinose; Spermidine; D-Ribose; Salmochelin-S4-Fe-III; Salmochelin-S4; Shikimate; Sulfur; Sucrose; Sulfoacetate; Sulfoacetate; L-tartrate; Thiamin; Trehalose; Thiosulfate; Tetradecenoate (n-C14:1).
Boundary reactions, extracellular space, both ways: Uracil; Xanthine; Xanthosine; D-Xylose.
Boundary reactions, cytosol, leaves the system: 4-Hydroxy-benzyl alcohol; 5'-deoxyribose; 4-hydroxy-5-methyl-3(2H)-furanone; Lipoate (protein bound); Siroheme.